# Biosynthesis of nucleotide sugars - Burkholderia latens
KEGG pathway blat01250
Organism: Burkholderia latens (Prokaryotes > Bacteria > Betaproteobacteria > Burkholderia)
Projected from a reference pathway through KEGG orthologs, so not all of it need apply to this organism.
Class: Pathway map

## UDP-MurNAc biosynthesis, Fru-6P => UDP-MurNAc (module M00995, complete in this genome)
1) D-Fructose 6-phosphate => D-Glucosamine 6-phosphate. L-Glutamine + D-Fructose 6-phosphate <=> L-Glutamate + D-Glucosamine 6-phosphate (R00768, EC 2.6.1.16). Catalysed by glutamine---fructose-6-phosphate transaminase (isomerizing): WK25_13620, WK25_14440, WK25_20535, WK25_21390, WK25_23050.
2) D-Glucosamine 6-phosphate => alpha-D-Glucosamine 1-phosphate. alpha-D-Glucosamine 1-phosphate <=> D-Glucosamine 6-phosphate (R02060, EC 5.4.2.10). Catalysed by phosphoglucosamine mutase: glmM (WK25_06485).
3) alpha-D-Glucosamine 1-phosphate => N-Acetyl-alpha-D-glucosamine 1-phosphate. Acetyl-CoA + alpha-D-Glucosamine 1-phosphate <=> CoA + N-Acetyl-alpha-D-glucosamine 1-phosphate (R05332, EC 2.3.1.157). Catalysed by bifunctional UDP-N-acetylglucosamine pyrophosphorylase / glucosamine-1-phosphate N-acetyltransferase: glmU (WK25_14435).
4) N-Acetyl-alpha-D-glucosamine 1-phosphate => UDP-N-acetyl-alpha-D-glucosamine. UTP + N-Acetyl-alpha-D-glucosamine 1-phosphate <=> Diphosphate + UDP-N-acetyl-alpha-D-glucosamine (R00416, EC 2.7.7.23). Catalysed by bifunctional UDP-N-acetylglucosamine pyrophosphorylase / glucosamine-1-phosphate N-acetyltransferase: glmU.
5) UDP-N-acetyl-alpha-D-glucosamine => UDP-N-acetyl-3-(1-carboxyvinyl)-D-glucosamine. Phosphoenolpyruvate + UDP-N-acetyl-alpha-D-glucosamine <=> UDP-N-acetyl-3-(1-carboxyvinyl)-D-glucosamine + Orthophosphate (R00660, EC 2.5.1.7). Catalysed by UDP-N-acetylglucosamine 1-carboxyvinyltransferase: WK25_00590, WK25_24285.
6) UDP-N-acetyl-3-(1-carboxyvinyl)-D-glucosamine => UDP-N-acetylmuramate. UDP-N-acetylmuramate + NAD+ <=> UDP-N-acetyl-3-(1-carboxyvinyl)-D-glucosamine + NADH + H+ (R03191, EC 1.3.1.98). Catalysed by UDP-N-acetylmuramate dehydrogenase: WK25_12395. Alternatively: UDP-N-acetylmuramate + NADP+ <=> UDP-N-acetyl-3-(1-carboxyvinyl)-D-glucosamine + NADPH + H+ (R03192, EC 1.3.1.98). Catalysed by UDP-N-acetylmuramate dehydrogenase: WK25_12395.

## ADP-LDmanHep biosynthesis, sedoheptulose-7P => ADP-LDmanHep (module M00064, complete in this genome)
1) Sedoheptulose 7-phosphate <=> D-glycero-beta-D-manno-Heptose 7-phosphate (R05645, EC 5.3.1.28). Catalysed by D-sedoheptulose 7-phosphate isomerase: WK25_01280, WK25_23465.
2) D-glycero-beta-D-manno-Heptose 7-phosphate => D-glycero-beta-D-manno-Heptose 1,7-bisphosphate. ATP + D-glycero-beta-D-manno-Heptose 7-phosphate <=> ADP + D-glycero-beta-D-manno-Heptose 1,7-bisphosphate (R05646, EC 2.7.1.167). Catalysed by D-glycero-beta-D-manno-heptose-7-phosphate kinase: WK25_04970.
3) D-glycero-beta-D-manno-Heptose 1,7-bisphosphate => D-glycero-beta-D-manno-Heptose 1-phosphate. D-glycero-beta-D-manno-Heptose 1,7-bisphosphate + H2O <=> D-glycero-beta-D-manno-Heptose 1-phosphate + Orthophosphate (R05647, EC 3.1.3.82). Catalysed by D-glycero-D-manno-heptose 1,7-bisphosphate phosphatase: WK25_13095, WK25_16805, WK25_23475.
4) D-glycero-beta-D-manno-Heptose 1-phosphate => ADP-D-glycero-beta-D-manno-heptose. ATP + D-glycero-beta-D-manno-Heptose 1-phosphate <=> Diphosphate + ADP-D-glycero-beta-D-manno-heptose (R05644, EC 2.7.7.70). Catalysed by D-glycero-beta-D-manno-heptose 1-phosphate adenylyltransferase: WK25_14065.
5) ADP-D-glycero-beta-D-manno-heptose <=> ADP-L-glycero-beta-D-manno-heptose (R05176, EC 5.1.3.20). Catalysed by ADP-L-glycero-D-manno-heptose 6-epimerase: WK25_04975.

## CMP-KDO biosynthesis, ribulose-5P => CMP-KDO (module M00063, complete in this genome)
1) D-Ribulose 5-phosphate => D-Arabinose 5-phosphate. D-Arabinose 5-phosphate <=> D-Ribulose 5-phosphate (R01530, EC 5.3.1.13). Catalysed by arabinose-5-phosphate isomerase: WK25_13430, WK25_18685.
2) D-Arabinose 5-phosphate => 3-Deoxy-D-manno-octulosonate 8-phosphate. 3-Deoxy-D-manno-octulosonate 8-phosphate + Orthophosphate <=> Phosphoenolpyruvate + D-Arabinose 5-phosphate + H2O (R03254, EC 2.5.1.55). Catalysed by 2-dehydro-3-deoxyphosphooctonate aldolase (KDO 8-P synthase): WK25_10205, WK25_18670.
3) 3-Deoxy-D-manno-octulosonate 8-phosphate => 3-Deoxy-D-manno-octulosonate. 3-Deoxy-D-manno-octulosonate 8-phosphate + H2O <=> 3-Deoxy-D-manno-octulosonate + Orthophosphate (R03350, EC 3.1.3.45). Catalysed by 3-deoxy-D-manno-octulosonate 8-phosphate phosphatase (KDO 8-P phosphatase): WK25_13435, WK25_18675.
4) 3-Deoxy-D-manno-octulosonate => CMP-3-deoxy-D-manno-octulosonate. CTP + 3-Deoxy-D-manno-octulosonate <=> Diphosphate + CMP-3-deoxy-D-manno-octulosonate (R03351, EC 2.7.7.38). Catalysed by 3-deoxy-manno-octulosonate cytidylyltransferase (CMP-KDO synthetase): WK25_12355, WK25_18680.

## dTDP-L-Rha biosynthesis, Glc-1P => dTDP-L-Rha (module M00793, complete in this genome)
1) D-Glucose 1-phosphate => dTDP-glucose. dTTP + D-Glucose 1-phosphate <=> Diphosphate + dTDP-glucose (R02328, EC 2.7.7.24). Catalysed by glucose-1-phosphate thymidylyltransferase: WK25_04080.
2) dTDP-glucose => dTDP-4-oxo-6-deoxy-D-glucose. dTDP-glucose <=> dTDP-4-oxo-6-deoxy-D-glucose + H2O (R06513, EC 4.2.1.46). Catalysed by dTDP-glucose 4,6-dehydratase: WK25_04075.
3) dTDP-4-oxo-6-deoxy-D-glucose <=> dTDP-4-dehydro-beta-L-rhamnose (R06514, EC 5.1.3.13). Catalysed by dTDP-4-dehydrorhamnose 3,5-epimerase: WK25_04085.
4) dTDP-4-dehydro-beta-L-rhamnose => dTDP-L-rhamnose. dTDP-L-rhamnose + NADP+ <=> dTDP-4-dehydro-beta-L-rhamnose + NADPH + H+ (R02777, EC 1.1.1.133). Catalysed by dTDP-4-dehydrorhamnose reductase: WK25_04090, WK25_18440.

## GDP-DDmanHep biosynthesis, sedoheptulose-7P => GDP-DDmanHep (module M01028, complete in this genome)
1) Sedoheptulose 7-phosphate <=> D-glycero-alpha-D-manno-Heptose 7-phosphate (R09769, EC 5.3.1.28). Catalysed by D-sedoheptulose 7-phosphate isomerase: WK25_01280, WK25_23465.
2) D-glycero-alpha-D-manno-Heptose 7-phosphate => D-glycero-alpha-D-manno-Heptose 1,7-bisphosphate. D-glycero-alpha-D-manno-Heptose 7-phosphate + ATP <=> D-glycero-alpha-D-manno-Heptose 1,7-bisphosphate + ADP (R09770, EC 2.7.1.168). Catalysed by D-glycero-alpha-D-manno-heptose-7-phosphate kinase: WK25_23460.
3) D-glycero-alpha-D-manno-Heptose 1,7-bisphosphate => D-glycero-alpha-D-manno-Heptose 1-phosphate. D-glycero-alpha-D-manno-Heptose 1,7-bisphosphate + H2O <=> D-glycero-alpha-D-manno-Heptose 1-phosphate + Orthophosphate (R09771, EC 3.1.3.83). Catalysed by D-glycero-D-manno-heptose 1,7-bisphosphate phosphatase: WK25_13095, WK25_16805, WK25_23475.
4) D-glycero-alpha-D-manno-Heptose 1-phosphate => GDP-D-glycero-alpha-D-manno-heptose. D-glycero-alpha-D-manno-Heptose 1-phosphate + GTP <=> GDP-D-glycero-alpha-D-manno-heptose + Diphosphate (R09772, EC 2.7.7.71). Catalysed by D-glycero-alpha-D-manno-heptose 1-phosphate guanylyltransferase: WK25_23470.

## UDP-MurNAc biosynthesis, anhMurNAc => UDP-MurNAc (module M00996, complete in this genome)
1) 1,6-Anhydro-N-acetyl-beta-muramate => N-Acetylmuramic acid 6-phosphate. ATP + 1,6-Anhydro-N-acetyl-beta-muramate + H2O <=> ADP + N-Acetylmuramic acid 6-phosphate (R12755, EC 2.7.1.170). Catalysed by anhydro-N-acetylmuramic acid kinase: WK25_03275.
2) N-Acetylmuramic acid 6-phosphate => N-Acetylmuramate. N-Acetylmuramic acid 6-phosphate + H2O <=> N-Acetylmuramate + Orthophosphate (R11785, EC 3.1.3.105). Catalysed by N-acetyl-D-muramate 6-phosphate phosphatase: WK25_04895.
3) N-Acetylmuramate => N-Acetylmuramic acid alpha-1-phosphate. N-Acetylmuramate + ATP <=> N-Acetylmuramic acid alpha-1-phosphate + ADP (R11024, EC 2.7.1.221). Catalysed by N-acetylmuramate 1-kinase: WK25_13140.
4) N-Acetylmuramic acid alpha-1-phosphate => UDP-N-acetylmuramate. N-Acetylmuramic acid alpha-1-phosphate + UTP <=> UDP-N-acetylmuramate + Diphosphate (R11025, EC 2.7.7.99). Catalysed by N-acetyl-alpha-D-muramate 1-phosphate uridylyltransferase: WK25_13145.

## UDP-Glc biosynthesis, Glc => UDP-Glc (module M00549, complete in this genome)
1) alpha-D-Glucose => alpha-D-Glucose 6-phosphate. ATP + alpha-D-Glucose <=> ADP + alpha-D-Glucose 6-phosphate (R01786, EC 2.7.1.2). Catalysed by glucokinase: WK25_04500.
2) alpha-D-Glucose 6-phosphate => D-Glucose 1-phosphate. D-Glucose 1-phosphate <=> alpha-D-Glucose 6-phosphate (R00959, EC 5.4.2.2). Catalysed by phosphomannomutase / phosphoglucomutase: WK25_04185.
3) D-Glucose 1-phosphate => UDP-glucose. UTP + D-Glucose 1-phosphate <=> Diphosphate + UDP-glucose (R00289, EC 2.7.7.9). Catalysed by UTP--glucose-1-phosphate uridylyltransferase: WK25_07025, WK25_18705, WK25_22450.

## GDP-Man biosynthesis, Fru-6P => GDP-Man (module M01000, complete in this genome)
1) D-Fructose 6-phosphate <=> D-Mannose 6-phosphate. D-Mannose 6-phosphate <=> D-Fructose 6-phosphate (R00772, EC 5.3.1.8). Catalysed by mannose-1-phosphate guanylyltransferase / mannose-6-phosphate isomerase: cpsB (WK25_04100), cpsB (WK25_21760), WK25_23520.
2) D-Mannose 6-phosphate <=> D-Mannose 1-phosphate (R01818, EC 5.4.2.8). Catalysed by phosphomannomutase / phosphoglucomutase: WK25_04185.
3) D-Mannose 1-phosphate => GDP-mannose. GTP + D-Mannose 1-phosphate <=> Diphosphate + GDP-mannose (R00885, EC 2.7.7.13). Catalysed by mannose-1-phosphate guanylyltransferase / mannose-6-phosphate isomerase: cpsB, WK25_23520.

## GDP-6-deoxy-Tal biosynthesis, GDP-Man => GDP-6-deoxy-Tal (module M01019, complete in this genome)
1) GDP-mannose => GDP-4-dehydro-6-deoxy-D-mannose. GDP-mannose <=> GDP-4-dehydro-6-deoxy-D-mannose + H2O (R00888, EC 4.2.1.47). Catalysed by GDPmannose 4,6-dehydratase: WK25_04130, WK25_22420.
2) GDP-4-dehydro-6-deoxy-D-mannose => GDP-6-deoxy-D-talose. GDP-6-deoxy-D-talose + NAD+ <=> GDP-4-dehydro-6-deoxy-D-mannose + NADH + H+ (R03396, EC 1.1.1.135). Catalysed by GDP-6-deoxy-D-talose 4-dehydrogenase: WK25_04125, WK25_22415. Alternatively: GDP-6-deoxy-D-talose + NADP+ <=> GDP-4-dehydro-6-deoxy-D-mannose + NADPH + H+ (R03398, EC 1.1.1.135). Catalysed by GDP-6-deoxy-D-talose 4-dehydrogenase: WK25_04125, WK25_22415.

## UDP-ManNAcA biosynthesis, UDP-GlcNAc => UDP-ManNAcA (module M01014, complete in this genome)
1) UDP-N-acetyl-alpha-D-glucosamine <=> UDP-N-acetyl-D-mannosamine (R00420, EC 5.1.3.14). Catalysed by UDP-N-acetylglucosamine 2-epimerase (non-hydrolysing): WK25_21345, WK25_21630.
2) UDP-N-acetyl-D-mannosamine => UDP-N-acetyl-D-mannosaminouronate. UDP-N-acetyl-D-mannosamine + 2 NAD+ + H2O <=> UDP-N-acetyl-D-mannosaminouronate + 2 NADH + 2 H+ (R03317, EC 1.1.1.336). Catalysed by UDP-N-acetyl-D-mannosaminuronic acid dehydrogenase: WK25_21635.

## UDP-Xyl/L-Ara biosynthesis, UDP-Glc => UDP-Xyl => UDP-L-Ala (module M00997, partly present)
1) UDP-glucose => UDP-glucuronate. UDP-glucose + H2O + 2 NAD+ <=> UDP-glucuronate + 2 NADH + 2 H+ (R00286, EC 1.1.1.22). Catalysed by UDPglucose 6-dehydrogenase: WK25_04965, WK25_21770.
2) UDP-glucuronate => UDP-D-xylose. UDP-glucuronate <=> UDP-D-xylose + CO2 (R01384, EC 4.1.1.35). Catalysed by UDP-glucuronate decarboxylase: WK25_01555, WK25_16750.
3) UDP-D-xylose <=> UDP-L-arabinose. Reaction R01473. No gene is listed for this step.

## Further reactions
* CDP-4-dehydro-6-deoxy-D-glucose => CDP-4-dehydro-3,6-dideoxy-D-glucose. CDP-4-dehydro-3,6-dideoxy-D-glucose + NAD+ + H2O <=> CDP-4-dehydro-6-deoxy-D-glucose + NADH + H+ (R03391, EC 1.17.1.1). Catalysed by CDP-4-dehydro-6-deoxyglucose reductase, E3: WK25_12075.
* CDP-4-dehydro-6-deoxy-D-glucose => CDP-4-dehydro-3,6-dideoxy-D-glucose. CDP-4-dehydro-3,6-dideoxy-D-glucose + NADP+ + H2O <=> CDP-4-dehydro-6-deoxy-D-glucose + NADPH + H+ (R03392, EC 1.17.1.1). Catalysed by CDP-4-dehydro-6-deoxyglucose reductase, E3: WK25_12075.
* dTDP-4-oxo-6-deoxy-D-glucose => dTDP-4-amino-4,6-dideoxy-D-galactose. dTDP-4-amino-4,6-dideoxy-D-galactose + 2-Oxoglutarate <=> dTDP-4-oxo-6-deoxy-D-glucose + L-Glutamate (R04438, EC 2.6.1.59). Catalysed by dTDP-4-amino-4,6-dideoxygalactose transaminase: WK25_01590.
* UDP-glucose <=> UDP-alpha-D-galactose (R00291, EC 5.1.3.2). Catalysed by UDP-glucose 4-epimerase: WK25_04165.
* alpha-D-Glucose 6-phosphate <=> D-Fructose 6-phosphate (R13199, EC 5.3.1.9). Catalysed by glucose-6-phosphate isomerase: WK25_09315.
* N-Acetyl-D-glucosamine => N-Acetyl-alpha-D-glucosamine 1-phosphate. N-Acetyl-D-glucosamine + ATP <=> N-Acetyl-alpha-D-glucosamine 1-phosphate + ADP (R08968, EC 2.7.1.162, 2.7.1.-). Catalysed by N-acetylmuramate 1-kinase: WK25_13140.
* D-Fructose => D-Fructose 6-phosphate. ATP + D-Fructose <=> ADP + D-Fructose 6-phosphate (R00760, EC 2.7.1.4). Catalysed by fructokinase: WK25_07605, WK25_12590, WK25_14400.

## Modules complete in this genome
* CMP-KDO biosynthesis, ribulose-5P => CMP-KDO (M00063)
* ADP-LDmanHep biosynthesis, sedoheptulose-7P => ADP-LDmanHep (M00064)
* UDP-Glc biosynthesis, Glc => UDP-Glc (M00549)
* dTDP-L-Rha biosynthesis, Glc-1P => dTDP-L-Rha (M00793)
* UDP-GlcNAc biosynthesis, prokaryotes, Fru-6P => UDP-GlcNAc (M00909)
* UDP-MurNAc biosynthesis, Fru-6P => UDP-MurNAc (M00995)
* GDP-DDmanHep biosynthesis, sedoheptulose-7P => GDP-DDmanHep (M01028)
* UDP-ManNAcA biosynthesis, UDP-GlcNAc => UDP-ManNAcA (M01014)
* UDP-MurNAc biosynthesis, anhMurNAc => UDP-MurNAc (M00996)
* GDP-Man biosynthesis, Fru-6P => GDP-Man (M01000)
* GDP-6-deoxy-Tal biosynthesis, GDP-Man => GDP-6-deoxy-Tal (M01019)
